AGORA2 Streptococcus pneumoniae GA43257: Pyruvate metabolism
Organism: Streptococcus pneumoniae GA43257
15 reactions and 18 genes.

1. acetaldehyde dehydrogenase (acetylating) (ACALD), EC 1.2.1.10
   Acetaldehyde + CoA + NAD+ <=> Acetyl-CoA + H+ + NADH  (cytosol)
   Genes: CN15_RS12885

2. Acetyl-CoA:carbon-dioxide ligase (ADP-forming) (ACCOACL), EC 6.4.1.2
   Acetyl-CoA + Carboxybiotin-carboxyl-carrier protein => Holocarboxylase (biotin covalent bound to Lys residue of apoC) + Malonyl-CoA  (cytosol)
   Genes: CN15_RS05345 and CN15_RS05340

3. phosphotransacetylase (PTAr), EC 2.3.1.8
   Acetyl-CoA + phosphate <=> Acetyl phosphate + CoA  (cytosol)
   Genes: CN15_RS06900

4. acetate kinase (ACKr), EC 2.7.2.1
   Acetate + ATP <=> Acetyl phosphate + ADP  (cytosol)
   Genes: CN15_RS12970

5. alcohol dehydrogenase (glycerol) (ALCD19), EC 1.1.1.1
   D-Glyceraldehyde + H+ + NADH <=> Glycerol + NAD+  (cytosol)
   Genes: CN15_RS12885 or CN15_RS04775 or CN15_RS11945

6. Lactaldehyde Dehydrogenase (LCADi), EC 1.2.1.22
   H2O + (S)-lactaldehyde + NAD+ => 2 H+ + L-lactate + NADH  (cytosol)
   Genes: CN15_RS13660

7. L-Lactate dehydrogenase, irreversible (L_LACD)
   2 Ferricytochrome c + L-lactate => 2 Ferrocytochrome C + 2 H+ + Pyruvate  (cytosol)
   Genes: CN15_RS06440

8. pyruvate formate lyase (PFL), EC 2.3.1.54
   CoA + Pyruvate => Acetyl-CoA + Formate  (cytosol)
   Genes: (CN15_RS05480 or CN15_RS04610) or (CN15_RS12630 or CN15_RS04580)

9. pyruvate oxidase (PYROX), EC 1.2.3.3
   H+ + O2 + phosphate + Pyruvate => Acetyl phosphate + CO2 + Hydrogen peroxide  (cytosol)
   Genes: CN15_RS08775

10. L-Lactate dehydrogenase (ubiquinone) (L_LACD2), EC 1.1.2.3
   L-lactate + Ubiquinone-8 => Pyruvate + Ubiquinol-8  (cytosol)
   Genes: CN15_RS06440

11. L-Lactate dehydrogenase (menaquinone) (L_LACD3), EC 1.1.2.3
   L-lactate + Menaquinone 8 => Menaquinol 8 + Pyruvate  (cytosol)
   Genes: CN15_RS06440

12. phosphoenolpyruvate carboxylase, reversible (PPCr), EC 4.1.1.31
   H+ + Oxaloacetate + phosphate <=> CO2 + H2O + Phosphoenolpyruvate  (cytosol)
   Genes: CN15_RS07050

13. Dihydroxyacetone phosphotransferase (DHAPT), EC 2.7.1.121
   glycerone + Phosphoenolpyruvate => Dihydroxyacetone phosphate + Pyruvate  (cytosol)
   Genes: CN15_RS06635 or CN15_RS06635

14. Hydroxyacylglutathione Hydrolase (GLYOX), EC 3.1.2.6
   H2O + (R)-S-lactoylglutathionate(1-) => Reduced glutathione + H+ + D-lactate  (cytosol)
   Genes: CN15_RS11030

15. Lactoylglutathione Lyase (LGTHL), EC 4.4.1.5
   Reduced glutathione + methylglyoxal => (R)-S-lactoylglutathionate(1-)  (cytosol)
   Genes: CN15_RS07645

Genes: CN15_RS12885, CN15_RS05345, CN15_RS05340, CN15_RS12970, CN15_RS04775, CN15_RS11945, CN15_RS06635, CN15_RS11030, CN15_RS13660, CN15_RS07645, CN15_RS06440, CN15_RS05480, CN15_RS04610, CN15_RS12630, CN15_RS04580, CN15_RS07050, CN15_RS06900, CN15_RS08775